Model Exported from COBRA Toolbox (emilpaulitz/PCM): MetaCyc:thiamine diphosphate biosynthesis IV (eukaryotes)
Organism: an organism or community that the file does not name
4 reactions and 1 gene.

- 4-Amino-5-hydroxymethyl-2-methylpyrimidine diphosphate + 2-(2-Carboxy-4-methylthiazol-5-yl)ethyl phosphate ⇌ CO2, carbon dioxide + Diphosphate, Pyrophosphate + H+, proton + Thiamin monophosphate in the chloroplast. 2-methyl-4-amino-5-hydroxymethylpyrimidine-diphosphate:2-(2-carboxy-4-methylthiazol-5-yl)ethyl phosphate 2-methyl-4-aminopyrimidine-5-methenyltransferase (EC 2.5.1.3), encoded by At1g22940.
- H+, proton + 4-Amino-5-hydroxymethyl-2-methylpyrimidine diphosphate + 4-Methyl-5-(2-phosphooxyethyl)thiazole → Diphosphate, Pyrophosphate + Thiamin monophosphate in the chloroplast. 2-methyl-4-amino-5-hydroxymethylpyrimidine-diphosphate:4-methyl-5-(2-phosphoethyl)-thiazole 2-methyl-4-aminopyridine-5-methenyltransferase (EC 2.5.1.3), encoded by At1g22940. Imported from aragem model, gpr from Uniprot
- H2O, water + Thiamin monophosphate → Orthophosphate + Thiamine in the chloroplast. thiamin monophosphate phosphohydrolase (EC 3.1.3.1, 3.1.3.100, 3.1.3.2), no gene assigned. Imported from aragem model, gpr from Uniprot
- Adenosine 5-triphosphate + Thiamine → Adenosine 5-monophosphate + ThPP, Thiamine pyrophosphate + H+, proton in the chloroplast. ATP:thiamine diphosphotransferase (EC 2.7.6.2), no gene assigned. Evidence and GPR from Uniprot or BRENDA